AGORA 1.03 Bacillus sonorensis L12: genome-scale metabolic model of Bacillus sonorensis L12
AGORA reconstructs the metabolism of human gut microbes semi-automatically (Magnusdottir et al. 2017, PMID 27893703).

The model has 1673 reactions, 1343 metabolites and 1228 genes. Metabolites by compartment: cytosol 1166, extracellular space 177.

Subsystems (reactions, genes):
- Transport, extracellular: 203, 230
- Exchange/demand reaction: 186, 111
- Glycerophospholipid metabolism: 182, 33
- Fatty acid synthesis: 155, 37
- Cell wall biosynthesis: 77, 37
- Nucleotide interconversion: 75, 49
- Valine, leucine, and isoleucine metabolism: 46, 41
- Arginine and proline metabolism: 38, 49
- Glycolysis/gluconeogenesis: 35, 48
- Folate metabolism: 30, 24
- Methionine and cysteine metabolism: 28, 31
- Pentose phosphate pathway: 26, 33
- Citric acid cycle: 24, 31
- Glycine, serine, alanine, and threonine metabolism: 24, 31
- Pyrimidine synthesis: 24, 17
- Ubiquinone and other terpenoid-quinone biosynthesis: 21, 14
- Pyruvate metabolism: 19, 26
- NAD metabolism: 19, 18
- Pyrimidine catabolism: 19, 18
- Peptide metabolism: 18, 4
- Pentose and glucuronate interconversions: 17, 28
- Reactions with no subsystem: 17, 25
- Purine catabolism: 15, 17
- Vitamin B12 metabolism: 15, 10
- Fructose and mannose metabolism: 15, 22
- Propanoate metabolism: 14, 30
- Butanoate metabolism: 14, 21
- Vitamin B2 metabolism: 14, 16
- Histidine metabolism: 14, 18
- Terpenoid backbone biosynthesis: 14, 9
- Starch and sucrose metabolism: 13, 17
- CoA synthesis: 12, 11
- Glutamate metabolism: 12, 17
- Alanine and aspartate metabolism: 12, 26
- Thiamine metabolism: 12, 15
- Tryptophan metabolism: 11, 14
- Aminosugar metabolism: 11, 18
- Purine synthesis: 11, 12
- Phenylalanine metabolism: 11, 19
- Glyoxylate and dicarboxylate metabolism: 11, 14
- Inositol phosphate metabolism: 10, 7
- Vitamin B6 metabolism: 10, 8
- Heme synthesis: 10, 15
- Galactose metabolism: 9, 22
- Urea cycle: 9, 13
- Fatty acid oxidation: 8, 8
- Lysine metabolism: 8, 8
- Biotin metabolism: 7, 10
- Nitrogen metabolism: 7, 11
- Tyrosine metabolism: 6, 9
- Sulfur metabolism: 6, 15
- Oxidative phosphorylation: 6, 12
- Unassigned: 6, 5
- beta-Alanine metabolism: 5, 6
- Glutathione metabolism: 5, 7
- Nucleotide salvage pathway: 4, 4
- Ascorbate and aldarate metabolism: 4, 3
- Tetrahydrobiopterin metabolism: 3, 6
- Cholesterol metabolism: 3, 3
- Miscellaneous: 3, 7
- Lipopolysaccharide biosynthesis: 3, 3
- ROS detoxification: 3, 12
- Aminobenzoate degradation: 2, 2
- Methane metabolism: 2, 3
- Plant polysaccharide degradation: 2, 4
- tRNA Charging: 2, 2
- Squalene and cholesterol synthesis: 2, 3
- Naphthalene degradation: 2, 3
- Bile acid synthesis: 2, 6
- Benzoate degradation: 1, 3
- Others: 1, 2
- Taurine and hypotaurine metabolism: 1, 2
- O-Glycan degradation: 1, 7
- Vitamin A metabolism: 1, 4
- Lipoate metabolism: 1, 2
- Carbon fixation in photosynthetic organisms: 1, 1
- Biosynthesis of siderophore group nonribosomal peptides: 1, 1
- Selenoamino acid metabolism: 1, 1
- CoA catabolism: 1, 1

Biomass reaction biomass180: 0.0079397 10-Formyltetrahydrofolate + 0.0079397 2-Demethylmenaquinone 8 + 0.0079397 5-Methyltetrahydrofolate + 0.0079397 acyl carrier protein + 0.0018061 Peptidoglycan polymer (n subunits) + 0.0079397 Adenosylcobalamin + 0.0018061 Anteisoheptadecanoyllipoteichoic acid (n=24), linked, unsubstituted + 0.0018061 Anteisoheptadecanoyllipoteichoic acid (n=24), linked, N-acetyl-D-glucosamine + 0.0018061 Anteisoheptadecanoyllipoteichoic acid (n=24), linked, D-alanine substituted + 0.0018061 Anteisoheptadecanoyllipoteichoic acid (n=24), linked, glucose substituted + 0.26756 L-alanine + 0.0079397 S-Adenosyl-L-methionine + 0.1934 L-argininium(1+) + 0.14833 L-asparagine + 0.14833 L-aspartate(1-) + 41.2914 ATP + 0.0079397 calcium(2+) + 0.0079397 Chloride + 0.0085871 cardiolipin (tetraoctadecanoyl, n-C18:0) + 0.0085871 cardiolipin (14-methyl-hexadecanoyl, anteiso-C17) + 0.0085871 cardiolipin (15-methyl-hexadecanoyl, iso-C17) + 0.0079397 Coenzyme A + 0.0079397 Co2+ + 0.026124 CTP + 0.0079397 Cu2+ + 0.056954 L-cysteine + 0.014722 dATP + 0.012152 dCTP + 0.012152 dGTP + DNA replication + 0.014722 dTTP + 0.0079397 Flavin adenine dinucleotide oxidized + 0.0079397 Fe2+ + 0.0079397 Fe3+ + 0.26101 L-glutamine + 0.26101 L-glutamate(1-) + 0.40933 Glycine + 0.0018061 glycerol teichoic acid (n=45), linked, unsubstituted + 0.0018061 glycerol teichoic acid (n=45), linked, D-ala substituted + 0.0018061 glycerol teichoic acid (n=45), linked, glucose substituted + 0.0079397 Reduced glutathione + 0.042403 GTP + 41.257 proton + 0.081948 L-histidine + 0.0018061 Isoheptadecanoyllipoteichoic acid (n=24), linked, unsubstituted + 0.0018061 Isoheptadecanoyllipoteichoic acid (n=24), linked, N-acetyl-D-glucosamine + 0.0018061 Isoheptadecanoyllipoteichoic acid (n=24), linked, D-alanine substituted + 0.0018061 Isoheptadecanoyllipoteichoic acid (n=24), linked, glucose substituted + 0.27043 L-isoleucine + 0.0079397 potassium + 0.34746 L-leucine + 0.3237 L-lysinium(1+) + 0.1135 L-methionine + 0.0079397 magnesium + 0.0079397 Mn2+ + 0.0079397 Menaquinone 8 + 0.0079397 Nicotinamide adenine dinucleotide + 0.0079397 Nicotinamide adenine dinucleotide phosphate + 0.0085871 phosphatidylethanolamine (dioctadecanoyl, n-C18:0) + 0.0085871 Phosphatidylethanolamine (14-methyl-hexadecanoyl, anteiso-C17) + 0.0085871 Phosphatidylethanolamine (15-methyl-hexadecanoyl, iso-C17) + 0.0085871 Phosphatidylglycerol (dioctadecanoyl, n-C18:0) + 0.0085871 Phosphatidylglycerol (14-methyl-hexadecanoyl, anteiso-C17) + 0.0085871 Phosphatidylglycerol (15-methyl-hexadecanoyl, iso-C17) + 0.17619 L-phenylalanine + 0.0079397 Protoheme + 0.16103 L-proline + Protein biosynthesis + 0.0079397 Putrescine + 0.0079397 Pyridoxal 5-phosphate + 0.0079397 Ubiquinone-8 + 0.0079397 Riboflavin + RNA transcription + 0.21675 L-serine + 0.0079397 Siroheme + 0.0079397 sulfate + 0.0079397 Spermidine + 0.0018061 Stearoyllipoteichoic acid (n=24), linked, unsubstituted + 0.0018061 Stearoyllipoteichoic acid (n=24), linked, N-acetyl-D-glucosamine + 0.0018061 Stearoyllipoteichoic acid (n=24), linked, D-alanine substituted + 0.0018061 Stearoyllipoteichoic acid (n=24), linked, glucose substituted + 0.0018061 minor teichoic acid (acetylgalactosamine glucose phosphate, n=30) + 0.0079397 5,6,7,8-Tetrahydrofolate + 0.0079397 Thiamine diphosphate + 0.18684 L-threonine + 0.054496 L-tryptophan + 0.11104 L-tyrosine + 0.0018061 Undecaprenyl diphosphate + 0.028225 UTP + 0.30772 L-valine + 0.0079397 Zinc => 0.0072242 Peptidoglycan polymer (n-1 subunits) + 41.257 ADP + 0.0079397 apoprotein + Produced biomass + 0.0079397 Cobinamide + 0.0079397 5,6-Dimethylbenzimidazole + 45.354 Water + 41.2491 hydrogenphosphate + 0.1849 Diphosphate